Polyketide sugar unit biosynthesis in Gallibacterium anatis (strain UMN179)
Subsystem of Path2Models BMID000000141835, a genome-scale metabolic model of Gallibacterium anatis (strain UMN179). It holds 1 reaction and 2 genes.
The model assigns no subsystems; reactions are grouped by the KEGG pathway of their KEGG reaction, so a group may be only a fragment of its pathway. Arrows are two-way because the pipeline did not curate directions.

- H2O + dTDP-4-dehydro-6-deoxy-alpha-D-glucose <=> dTDP-alpha-D-glucose in the intracellular. dTDPglucose 4,6-hydro-lyase (EC 4.2.1.46), encoded by UMN179_02144 or MetaCyc_GHKG_2198_MONOMER. KEGG R06513.